KBase model GCF_000007825.1: Alternate Carbon Metabolism
Organism: Bacillus cereus ATCC 14579
7 reactions and 5 genes.
The model file names no subsystems; reactions are grouped by the subsystem or pathway that their identifiers have in BiGG, VMH, KEGG or MetaCyc, so a group may be only a fragment of its pathway.

- H2O + LACT <=> D-Glucose + Galactose in the cytosol. Lactose galactohydrolase (EC 3.2.1.108, 3.2.1.23), encoded by BC0319 and BC0311. KEGG R06114.
- H2O + Maltopentaose <=> D-Glucose + Maltotetraose in the cytosol. Maltodextrin glucosidase (maltopentaose), encoded by BC4015.
- H2O + Maltohexaose <=> D-Glucose + Maltopentaose in the cytosol. Maltodextrin glucosidase (maltohexaose), encoded by BC4015.
- H2O + Maltotetraose <=> D-Glucose + Amylotriose in the cytosol. Maltodextrin glucosidase (maltotetraose), encoded by BC4015.
- H2O + Maltoheptaose <=> D-Glucose + Maltohexaose in the cytosol. Maltodextrin glucosidase (maltoheptaose), encoded by BC4015.
- Acetyl-CoA + Maltose => CoA + Acetyl-maltose in the cytosol. Acetyl-CoA:maltose O-acetyltransferase (EC 2.3.1.79), encoded by BC4658. KEGG R06251.
- H2O + Arbutin-6P <=> D-glucose-6-phosphate + Quinol in the cytosol. Arbutin 6-phosphate glucohydrolase (EC 3.2.1.86), encoded by BC5209.